One subsystem of Lactobacillus rhamnosus strain AMC143 (Tjmoutinho/Lactobacillus), a genome-scale metabolic model of Lacticaseibacillus rhamnosus: 8 reactions and 12 genes.
The model file names no subsystems; reactions are grouped by the subsystem or pathway that their identifiers have in BiGG, VMH, KEGG or MetaCyc, so a group may be only a fragment of its pathway.

- NAD + Glycerate <=> NADH + H+ + Tartronate semialdehyde in the cytosol. (R)-Glycerate:NAD+ oxidoreductase (EC 1.1.1.60), encoded by 47715_._245_._peg_._2643 or 47715_._245_._peg_._2643.
- NADP + Glycerate <=> NADPH + H+ + Tartronate semialdehyde in the cytosol. (R)-Glycerate:NADP+ oxidoreductase (EC 1.1.1.60), encoded by 47715_._245_._peg_._2643 or 47715_._245_._peg_._2643.
- NAD + Glycine + Tetrahydrofolate <=> NADH + CO2 + NH3 + 5-10-Methylenetetrahydrofolate in the cytosol. glycine synthase (EC 1.4.4.2, 1.8.1.4, 2.1.2.10), encoded by 47715_._245_._peg_._1109.
- 4-Hydroxy-2-oxoglutarate <=> Pyruvate + Glyoxalate in the cytosol. 4-hydroxy-2-oxoglutarate glyoxylate-lyase (pyruvate-forming) (EC 4.1.3.16, 4.1.3.42), encoded by ((47715_._245_._peg_._2975 or 47715_._245_._peg_._3023 or 47715_._245_._peg_._3024 or 47715_._245_._peg_._670 or 47715_._245_._peg_._679) and (47715_._245_._peg_._2975 or 47715_._245_._peg_._3023 or 47715_._245_._peg_._670)) or (47715_._245_._peg_._2975 or 47715_._245_._peg_._3023 or 47715_._245_._peg_._670).
- NADP + Glycolate <=> NADPH + Glyoxalate + H+ in the cytosol. Glycolate:NADP+ oxidoreductase (EC 1.1.1.26, 1.1.1.79), encoded by (47715_._245_._peg_._2581 or 47715_._245_._peg_._2582) and (47715_._245_._peg_._2581 or 47715_._245_._peg_._2582).
- NAD + Glycolate <=> NADH + Glyoxalate + H+ in the cytosol. Glycolate:NAD+ oxidoreductase (EC 1.1.1.26, 1.1.1.29, 1.1.99.14), encoded by ((47715_._245_._peg_._2581 or 47715_._245_._peg_._2582) and (47715_._245_._peg_._2581 or 47715_._245_._peg_._2582)) or (47715_._245_._peg_._2581 or 47715_._245_._peg_._2582).
- H2O + 2-Phosphoglycolate => Phosphate + Glycolate in the cytosol. 2-Phosphoglycolate phosphohydrolase (EC 3.1.3.18), encoded by 47715_._245_._peg_._932.
- H+ + Hydroxypyruvate <=> CO2 + Glycolaldehyde in the cytosol. hydroxypyruvate carboxy-lyase (glycolaldehyde-forming) (EC 4.1.1.40), encoded by 47715_._245_._peg_._1839 or 47715_._245_._peg_._1840.

Genes: 47715_._245_._peg_._2643, 47715_._245_._peg_._2581, 47715_._245_._peg_._2582, 47715_._245_._peg_._1109, 47715_._245_._peg_._2975, 47715_._245_._peg_._3023, 47715_._245_._peg_._3024, 47715_._245_._peg_._670, 47715_._245_._peg_._679, 47715_._245_._peg_._932, 47715_._245_._peg_._1839, 47715_._245_._peg_._1840

Subsystem: Glyoxylate and dicarboxylate metabolism